Organism: Homo sapiens
Category: Metabolic

Reactions and transport:
1. NADH + Dihydroxyacetone phosphate + Hydrogen Ion => NAD + Glycerol 3-phosphate; enzyme: Glycerol-3-phosphate dehydrogenase [NAD(+)], cytoplasmic (GPD1)
2. Isoeicosanoyl-CoA + Glycerol 3-phosphate => Coenzyme A + LPA(i-20:0/0:0); enzyme: Glycerol-3-phosphate acyltransferase 1, mitochondrial (GPAM)
3. LPA(i-20:0/0:0) + Heneicosanoyl-CoA => Coenzyme A + PA(i-20:0/21:0); enzyme: 1-acyl-sn-glycerol-3-phosphate acyltransferase alpha (AGPAT1)
4. Water + PA(i-20:0/21:0) => Phosphate + DG(i-20:0/21:0/0:0); enzyme: Phosphatidate phosphatase LPIN1 (LPIN1)
5. Anteisopentacosanoyl-CoA + DG(i-20:0/21:0/0:0) => Coenzyme A + TG(i-20:0/21:0/a-25:0); enzyme: Diacylglycerol O-acyltransferase 1 (DGAT1)

Linked pathways:
Glycolysis via Dihydroxyacetone phosphate

Proteins:
Glycerol-3-phosphate acyltransferase 1, mitochondrial (GPAM, Q9HCL2); Glycerol-3-phosphate dehydrogenase [NAD(+)], cytoplasmic (GPD1, P21695); 1-acyl-sn-glycerol-3-phosphate acyltransferase alpha (AGPAT1, Q99943); Diacylglycerol O-acyltransferase 1 (DGAT1, O75907); Phosphatidate phosphatase LPIN1 (LPIN1, Q14693)

Metabolites:
Anteisopentacosanoyl-CoA; Coenzyme A; DG(i-20:0/21:0/0:0); Dihydroxyacetone phosphate; Glycerol 3-phosphate; Heneicosanoyl-CoA; Hydrogen Ion; Isoeicosanoyl-CoA; LPA(i-20:0/0:0); NAD; NADH; PA(i-20:0/21:0); Phosphate; TG(i-20:0/21:0/a-25:0); Water

Description:
A triglyceride (TG, triacylglycerol, TAG, or triacylglyceride) is an ester derived from glycerol and three fatty acids. Triglycerides are the main constituents of body fat in humans and other animals, as well as vegetable fat. They are also present in the blood to enable the bidirectional transference of adipose fat and blood glucose from the liver, and are a major component of human skin oils. (Wikipedia) De novo biosynthesis of triglycerides is also known as the phosphatidic acid pathway, and it is mainly associated with the liver and adipose tissue. All membrane-localized enzymes are coloured dark green in the image. First, dihydroxyacetone phosphate (or glycerone phosphate) from glycolysis is used by the cytosolic enzyme glycerol-3-phosphate dehydrogenase [NAD(+)] to synthesize sn-glycerol 3-phosphate. Second, the mitochondrial outer membrane enzyme glycerol-3-phosphate acyltransferase esterifies an acyl-group to the sn-1 position of sn-glycerol 3-phosphate to form 1-acyl-sn-glycerol 3-phosphate (lysophosphatidic acid or LPA). The next three steps are localized to the endoplasmic reticulum membrane. The enzyme 1-acyl-sn-glycerol-3-phosphate acyltransferase converts LPA into phosphatidic acid (1,2-diacyl-sn-glycerol 3-phosphate) by esterifying an acyl-group to the sn-2 position of the glycerol backbone. Next, magnesium-dependent phosphatidate phosphatase catalyzes the conversion of phosphatidic acid into diacylglycerol. Last, the enzyme diacylglycerol O-acyltransferase synthesizes triacylglycerol from diacylglycerol and a fatty acyl-CoA.

References:
PMID 18238778, PMID 21873652, PMID 16214399, PMID 8944226, PMID 24549054, PMID 7772607, PMID 14702039, PMID 17974005

Pathway: De Novo Triacylglycerol Biosynthesis TG(i-20:0/21:0/a-25:0) (SMP0040144, PW041048)